Gut microbiome atlas model msp_0007: Pentose phosphate pathway
Organism: Bacteroides ovatus (metagenomic species pangenome msp_0007)
22 reactions.
The model file names no subsystems; reactions are grouped by the subsystem or pathway that their identifiers have in BiGG, VMH, KEGG or MetaCyc, so a group may be only a fragment of its pathway.

1. ATP:D-ribose 5-phosphotransferase, EC 2.7.1.15
   ATP + D-Ribose -> ADP + ribose-5-phosphate  (cytosol)

2. ATP:D-ribose-5-phosphate pyrophosphotransferase, EC 2.7.6.1
   ATP + ribose-5-phosphate -> AMP + PRPP  (cytosol)

3. D-Ribose-5-phosphate ketol-isomerase, EC 5.3.1.6
   ribose-5-phosphate <-> D-Ribulose5-phosphate  (cytosol)

4. 6-Phospho-D-gluconate:NADP+ 2-oxidoreductase (decarboxylating), EC 1.1.1.44
   NADP + 6-Phospho-D-gluconate <-> NADPH + CO2 + D-Ribulose5-phosphate  (cytosol)

5. D-Ribulose-5-phosphate 3-epimerase, EC 5.1.3.1
   D-Ribulose5-phosphate <-> D-Xylulose5-phosphate  (cytosol)

6. D-arabino-3-Hexulose 6-phosphate formaldehyde-lyase, EC 4.1.2.-
   Formaldehyde + D-Ribulose5-phosphate -> D-arabino-6-Phospho-hex-3-ulose  (cytosol)

7. D-Ribose 1,5-phosphomutase, EC 5.4.2.2, 5.4.2.7
   Ribose 1-phosphate <-> ribose-5-phosphate  (cytosol)

8. 2-Deoxy-D-ribose-5-phosphate acetaldehyde-lyase, EC 4.1.2.4
   deoxyribose-5-phosphate <-> Acetaldehyde + Glyceraldehyde3-phosphate  (cytosol)

9. Sedoheptulose-7-phosphate:D-glyceraldehyde-3-phosphate, EC 2.2.1.1
   Glyceraldehyde3-phosphate + Sedoheptulose7-phosphate -> ribose-5-phosphate + D-Xylulose5-phosphate  (cytosol)

10. Sedoheptulose-7-phosphate:D-glyceraldehyde-3-phosphate, EC 2.2.1.2
   Glyceraldehyde3-phosphate + Sedoheptulose7-phosphate <-> D-fructose-6-phosphate + D-Erythrose4-phosphate  (cytosol)

11. 2-dehydro-3-deoxy-D-gluconate-6-phosphate, EC 4.1.2.14
   2-Keto-3-deoxy-6-phosphogluconate <-> Pyruvate + Glyceraldehyde3-phosphate  (cytosol)

12. beta-D-Glucose:NAD+ 1-oxoreductase, EC 1.1.1.47
   NAD + beta-D-Glucose <-> NADH + H+ + Gluconolactone  (cytosol)

13. beta-D-Glucose:NADP+ 1-oxoreductase, EC 1.1.1.47
   NADP + beta-D-Glucose <-> NADPH + H+ + Gluconolactone  (cytosol)

14. ATP:2-dehydro-3-deoxy-D-gluconate 6-phosphotransferase, EC 2.7.1.45
   ATP + 2-keto-3-deoxygluconate -> ADP + 2-Keto-3-deoxy-6-phosphogluconate  (cytosol)

15. ATP:D-Gluconate 6-phosphotransferase, EC 2.7.1.12
   ATP + GLCN -> ADP + 6-Phospho-D-gluconate  (cytosol)

16. D-Gluconate:(acceptor) 2-oxidoreductase, EC 1.1.99.3
   FAD + GLCN <-> 2-Dehydro-D-gluconate + FADH2  (cytosol)

17. beta-D-Glucose-6-phosphate:NADP+ 1-oxoreductase, EC 1.1.1.49
   NADP + beta-D-Glucose 6-phosphate <-> NADPH + H+ + 6-phospho-D-glucono-1-5-lactone  (cytosol)

18. 6-Phospho-D-glucono-1,5-lactone lactonohydrolase, EC 3.1.1.31
   H2O + 6-phospho-D-glucono-1-5-lactone -> H+ + 6-Phospho-D-gluconate  (cytosol)

19. Deoxyribokinase, EC 2.7.1.15
   ADP + deoxyribose-5-phosphate <-> ATP + Thyminose  (cytosol)

20. D-glucose:ubiquinone oxidoreductase, EC 1.1.5.2
   D-Glucose + Q -> Gluconolactone + QH2  (cytosol)

21. glyceraldehyde ferredoxin oxidoreductase, EC 1.2.7.5
   H2O + D-Glyceraldehyde + Oxidizedferredoxin <-> H+ + Glycerate + Reducedferredoxin  (cytosol)

22. glycerate kinase, EC 2.7.1.31
   ATP + Glycerate -> ADP + 2-Phospho-D-glycerate  (cytosol)